Cardiolipin Biosynthesis CL(13:0/a-15:0/a-17:0/i-24:0) (SMP0271003)

Organism: Mus musculus
Category: Metabolite Pathway / Metabolic

Reactions among these elements:
1. Dihydroxyacetone phosphate + NADH => Glycerol 3-phosphate + NAD; catalyst: Glycerol-3-phosphate dehydrogenase [NAD(+)], cytoplasmic (Gpd1)

Proteins:
Glycerol-3-phosphate dehydrogenase [NAD(+)], cytoplasmic (Gpd1, P13707); Glycerol-3-phosphate dehydrogenase [NAD(+)], cytoplasmic (Gpd1, Q5DTS5); 1-Acyl-sn-glycerol-3-phosphate acyltransferase epsilon (Agpat5, Q9D1E8); 1-acyl-sn-glycerol-3-phosphate acyltransferase epsilon (Agpat5, Q8CGN6); Phosphatidate cytidylyltransferase 2 (Cds2, Q99L43); Phosphatidate cytidylyltransferase 2 (Cds2, Q6NSU1); CDP-diacylglycerol--glycerol-3-phosphate 3-phosphatidyltransferase, mitochondrial (Pgs1, Q8BHF7); CDP-diacylglycerol--glycerol-3-phosphate 3-phosphatidyltransferase, mitochondrial (Pgs1, Q8R4R7); Phosphatidylglycerophosphatase and protein-tyrosine phosphatase 1 (Ptpmt1, Q66GT5); Phosphatidylglycerophosphatase and protein-tyrosine phosphatase 1 (Ptpmt1, Q9D622); Glycerol-3-phosphate acyltransferase; Cardiolipin synthase

Genes in the diagram:
Gpam, Crls1

Metabolites:
Anteisopentadecanoyl-CoA; CDP-DG(a-17:0/i-24:0); Coenzyme A; Cytidine monophosphate; Cytidine triphosphate; Dihydroxyacetone phosphate; Glycerol 3-phosphate; Hydrogen Ion; NAD; NADH; PG(16:0/16:0); Phosphate; Pyrophosphate; Tridecanoyl-CoA; Water

Description:
Cardiolipin (CL) is an important component of the inner mitochondrial membrane where it constitutes about 20% of the total lipid composition. It is essential for the optimal function of numerous enzymes that are involved in mitochondrial energy metabolism (Wikipedia). Cardiolipin biosynthesis occurs mainly in the mitochondria, but there also exists an alternative synthesis route for CDP-diacylglycerol that takes place in the endoplasmic reticulum. This second route may supplement this pathway. All membrane-localized enzymes are coloured dark green in the image. First, dihydroxyacetone phosphate (or glycerone phosphate) from glycolysis is used by the cytosolic enzyme glycerol-3-phosphate dehydrogenase [NAD(+)] to synthesize sn-glycerol 3-phosphate. Second, the mitochondrial outer membrane enzyme glycerol-3-phosphate acyltransferase esterifies an acyl-group to the sn-1 position of sn-glycerol 3-phosphate to form 1-acyl-sn-glycerol 3-phosphate (lysophosphatidic acid or LPA). Third, the enzyme 1-acyl-sn-glycerol-3-phosphate acyltransferase converts LPA into phosphatidic acid (PA or 1,2-diacyl-sn-glycerol 3-phosphate) by esterifying an acyl-group to the sn-2 position of the glycerol backbone. PA is then transferred to the inner mitochondrial membrane to continue cardiolipin synthesis. Fourth, magnesium-dependent phosphatidate cytidylyltransferase catalyzes the conversion of PA into CDP-diacylglycerol. Fifth, CDP-diacylglycerol--glycerol-3-phosphate 3-phosphatidyltransferase synthesizes phosphatidylglycerophosphate (PGP). Sixth, phosphatidylglycerophosphatase and protein-tyrosine phosphatase dephosphorylates PGP to form phosphatidylglycerol (PG). Last, cardiolipin synthase catalyzes the synthesis of cardiolipin by transferring a phosphatidyl group from a second CDP-diacylglycerol to PG. It requires a divalent metal cation cofactor.

References:
PMID 3027100, PMID 3755721, PMID 3015943, PMID 1721057, PMID 16682971, PMID 16141072